ModelinRefCondition_acglu (SystemsBioinformatics/cbmpy): Fructose and mannose metabolism
Organism: an organism or community that the file does not name
3 reactions.
The model file names no subsystems; reactions are grouped by the subsystem or pathway that their identifiers have in BiGG, VMH, KEGG or MetaCyc, so a group may be only a fragment of its pathway.

- H+ + NADPH + GDP-4-dehydro-6-deoxy-D-mannose -> NADP+ + GDP-L-fucose in the cytosol. GDP-L-fucose synthase (EC 1.1.1.271), no gene assigned.
- D-Fructose 1-phosphate <-> D-Glyceraldehyde + Dihydroxyacetone phosphate in the cytosol. D-Fructose 1-phosphate D-glyceraldehyde-3-phosphate-lyase (EC 4.1.2.13), no gene assigned.
- H+ + GTP + D-Mannose 1-phosphate -> Diphosphate + GDP-D-mannose in the cytosol. mannose-1-phosphate guanylyltransferase (EC 2.7.7.13), no gene assigned.